A KEGG organism pathway
Organism: Vibrio sp. D3 (Prokaryotes > Bacteria > other Gammaproteobacteria > Vibrio)
Projected from a reference pathway through KEGG orthologs, so not all of it need apply to this organism.
Only part of this genome's gene assignments is listed here.

Reactions
- Palmitoyl-CoA => Hexadecanoic acid. Palmitoyl-CoA + H2O <=> CoA + Hexadecanoic acid (R01274, EC 3.1.2.20, 3.1.2.-). Catalysed by acyl-CoA thioesterase II: tesB (ACHFJ9_12850); acyl-CoA thioesterase: yciA (ACHFJ9_17375).

The pathway described above: Biosynthesis of unsaturated fatty acids - Vibrio sp. D3
KEGG pathway vii01040
Class: Metabolism > Lipid metabolism
